Pathway: Biosynthesis of secondary metabolites - Heyndrickxia oleronia (part 1 of 2)
KEGG pathway bou01110
Organism: Heyndrickxia oleronia (Prokaryotes > Bacteria > Bacilli > Heyndrickxia)
The steps and any description are KEGG's general ones. This genome's genes are matched to them by orthology.
Class: Pathway map

[Valine/isoleucine biosynthesis, pyruvate => valine / 2-oxobutanoate => isoleucine (module M00019, complete in this genome)]
(1) Pyruvate <=> (S)-2-Acetolactate. (S)-2-Acetolactate + CO2 <=> 2 Pyruvate (R00226, EC 2.2.1.6). Catalysed by acetolactate synthase I/II/III large subunit: I5818_04050, ilvB (I5818_19965), I5818_20005, I5818_22170; acetolactate synthase I/III small subunit: ilvN (I5818_19960).
(2) (S)-2-Acetolactate <=> 3-Hydroxy-3-methyl-2-oxobutanoic acid (R05071, EC 1.1.1.86). Catalysed by ketol-acid reductoisomerase: ilvC (I5818_19955).
(3) 3-Hydroxy-3-methyl-2-oxobutanoic acid <=> (R)-2,3-Dihydroxy-3-methylbutanoate. (R)-2,3-Dihydroxy-3-methylbutanoate + NADP+ <=> 3-Hydroxy-3-methyl-2-oxobutanoic acid + NADPH + H+ (R04440, EC 1.1.1.86). Catalysed by ketol-acid reductoisomerase: ilvC.
* Alternative to steps 2-3: (S)-2-Acetolactate => (R)-2,3-Dihydroxy-3-methylbutanoate. (R)-2,3-Dihydroxy-3-methylbutanoate + NADP+ <=> (S)-2-Acetolactate + NADPH + H+ (R04439, EC 1.1.1.86). Catalysed by ketol-acid reductoisomerase: ilvC.
(4) (R)-2,3-Dihydroxy-3-methylbutanoate <=> 3-Methyl-2-oxobutanoic acid. (R)-2,3-Dihydroxy-3-methylbutanoate <=> 3-Methyl-2-oxobutanoic acid + H2O (R04441, EC 4.2.1.9). Catalysed by dihydroxy-acid dehydratase: ilvD (I5818_19970).
(5) 3-Methyl-2-oxobutanoic acid <=> L-Valine. L-Valine + 2-Oxoglutarate <=> 3-Methyl-2-oxobutanoic acid + L-Glutamate (R01214, EC 2.6.1.42). Catalysed by branched-chain amino acid aminotransferase: ilvE (I5818_19975), I5818_22610.
(6) New starting compound: 2-Oxobutanoate <=> (S)-2-Aceto-2-hydroxybutanoate. Pyruvate + 2-Oxobutanoate <=> (S)-2-Aceto-2-hydroxybutanoate + CO2 (R08648, EC 2.2.1.6). Catalysed by acetolactate synthase I/II/III large subunit: I5818_04050, ilvB, I5818_20005, I5818_22170; acetolactate synthase I/III small subunit: ilvN.
(7) (S)-2-Aceto-2-hydroxybutanoate <=> (R)-3-Hydroxy-3-methyl-2-oxopentanoate (R05069, EC 1.1.1.86). Catalysed by ketol-acid reductoisomerase: ilvC.
(8) (R)-3-Hydroxy-3-methyl-2-oxopentanoate <=> (R)-2,3-Dihydroxy-3-methylpentanoate. (R)-2,3-Dihydroxy-3-methylpentanoate + NADP+ <=> (R)-3-Hydroxy-3-methyl-2-oxopentanoate + NADPH + H+ (R05068, EC 1.1.1.86). Catalysed by ketol-acid reductoisomerase: ilvC.
(9) (R)-2,3-Dihydroxy-3-methylpentanoate <=> (S)-3-Methyl-2-oxopentanoic acid. (R)-2,3-Dihydroxy-3-methylpentanoate <=> (S)-3-Methyl-2-oxopentanoic acid + H2O (R05070, EC 4.2.1.9). Catalysed by dihydroxy-acid dehydratase: ilvD.
(10) (S)-3-Methyl-2-oxopentanoic acid <=> L-Isoleucine. L-Isoleucine + 2-Oxoglutarate <=> (S)-3-Methyl-2-oxopentanoic acid + L-Glutamate (R02199, EC 2.6.1.42). Catalysed by branched-chain amino acid aminotransferase: ilvE, I5818_22610.

[Riboflavin biosynthesis, plants and bacteria, GTP => riboflavin/FMN/FAD (module M00125, complete in this genome)]
(1) GTP <=> 2,5-Diamino-6-(5-phospho-D-ribosylamino)pyrimidin-4(3H)-one. GTP + 4 H2O <=> Formate + 2,5-Diamino-6-(5-phospho-D-ribosylamino)pyrimidin-4(3H)-one + 2 Orthophosphate (R00425, EC 3.5.4.25). Catalysed by GTP cyclohydrolase II: I5818_19015; 3,4-dihydroxy 2-butanone 4-phosphate synthase / GTP cyclohydrolase II: ribB (I5818_18920).
(2) 2,5-Diamino-6-(5-phospho-D-ribosylamino)pyrimidin-4(3H)-one <=> 5-Amino-6-(5'-phosphoribosylamino)uracil. 2,5-Diamino-6-(5-phospho-D-ribosylamino)pyrimidin-4(3H)-one + H2O <=> 5-Amino-6-(5'-phosphoribosylamino)uracil + Ammonia (R03459, EC 3.5.4.26). Catalysed by diaminohydroxyphosphoribosylaminopyrimidine deaminase / 5-amino-6-(5-phosphoribosylamino)uracil reductase: ribD (I5818_18930).
(3) 5-Amino-6-(5'-phosphoribosylamino)uracil <=> 5-Amino-6-(5'-phospho-D-ribitylamino)uracil. 5-Amino-6-(5'-phospho-D-ribitylamino)uracil + NADP+ <=> 5-Amino-6-(5'-phosphoribosylamino)uracil + NADPH + H+ (R03458, EC 1.1.1.193). Catalysed by diaminohydroxyphosphoribosylaminopyrimidine deaminase / 5-amino-6-(5-phosphoribosylamino)uracil reductase: ribD.
(4) 5-Amino-6-(5'-phospho-D-ribitylamino)uracil <=> 5-Amino-6-(1-D-ribitylamino)uracil. 5-Amino-6-(5'-phospho-D-ribitylamino)uracil + H2O <=> 5-Amino-6-(1-D-ribitylamino)uracil + Orthophosphate (R07280, EC 3.1.3.104). Catalysed by 5-amino-6-(5-phospho-D-ribitylamino)uracil phosphatase: I5818_03815, I5818_05010, I5818_05110, I5818_17455.
(5) New starting compound: D-Ribulose 5-phosphate <=> L-3,4-Dihydroxybutan-2-one 4-phosphate. D-Ribulose 5-phosphate <=> L-3,4-Dihydroxybutan-2-one 4-phosphate + Formate (R07281, EC 4.1.99.12). Catalysed by 3,4-dihydroxy 2-butanone 4-phosphate synthase: ribB.
(6) 5-Amino-6-(1-D-ribitylamino)uracil + L-3,4-Dihydroxybutan-2-one 4-phosphate <=> 6,7-Dimethyl-8-(D-ribityl)lumazine. 5-Amino-6-(1-D-ribitylamino)uracil + L-3,4-Dihydroxybutan-2-one 4-phosphate <=> 6,7-Dimethyl-8-(D-ribityl)lumazine + 2 H2O + Orthophosphate (R04457, EC 2.5.1.78). Catalysed by 6,7-dimethyl-8-ribityllumazine synthase: I5818_18915.
(7) 6,7-Dimethyl-8-(D-ribityl)lumazine <=> Riboflavin. 2 6,7-Dimethyl-8-(D-ribityl)lumazine <=> Riboflavin + 5-Amino-6-(1-D-ribitylamino)uracil (R00066, EC 2.5.1.9). Catalysed by riboflavin synthase: ribE (I5818_18925).
(8) Riboflavin <=> FMN. ATP + Riboflavin <=> ADP + FMN (R00549, EC 2.7.1.26). Catalysed by riboflavin kinase / FMN adenylyltransferase: ribF (I5818_15580).
(9) FMN <=> FAD. ATP + FMN <=> Diphosphate + FAD (R00161, EC 2.7.7.2). Catalysed by riboflavin kinase / FMN adenylyltransferase: ribF.

[Menaquinone biosynthesis, chorismate (+ polyprenyl-PP) => menaquinol (module M00116, complete in this genome)]
(1) Chorismate <=> Isochorismate (R01717, EC 5.4.4.2). Catalysed by menaquinone-specific isochorismate synthase: I5818_07620.
(2) Isochorismate <=> 2-Succinyl-5-enolpyruvyl-6-hydroxy-3-cyclohexene-1-carboxylate. Isochorismate + 2-Oxoglutarate <=> 2-Succinyl-5-enolpyruvyl-6-hydroxy-3-cyclohexene-1-carboxylate + CO2 (R08165, EC 2.2.1.9). Catalysed by 2-succinyl-5-enolpyruvyl-6-hydroxy-3-cyclohexene-1-carboxylate synthase: menD (I5818_07625).
(3) 2-Succinyl-5-enolpyruvyl-6-hydroxy-3-cyclohexene-1-carboxylate <=> (1R,6R)-6-Hydroxy-2-succinylcyclohexa-2,4-diene-1-carboxylate. 2-Succinyl-5-enolpyruvyl-6-hydroxy-3-cyclohexene-1-carboxylate <=> (1R,6R)-6-Hydroxy-2-succinylcyclohexa-2,4-diene-1-carboxylate + Pyruvate (R08166, EC 4.2.99.20). Catalysed by 2-succinyl-6-hydroxy-2,4-cyclohexadiene-1-carboxylate synthase: menH (I5818_07630).
(4) (1R,6R)-6-Hydroxy-2-succinylcyclohexa-2,4-diene-1-carboxylate <=> 2-Succinylbenzoate. 2-Succinylbenzoate + H2O <=> (1R,6R)-6-Hydroxy-2-succinylcyclohexa-2,4-diene-1-carboxylate (R04031, EC 4.2.1.113). Catalysed by o-succinylbenzoate synthase: menC (I5818_07645).
(5) 2-Succinylbenzoate <=> 2-Succinylbenzoyl-CoA. ATP + 2-Succinylbenzoate + CoA <=> AMP + Diphosphate + 2-Succinylbenzoyl-CoA (R04030, EC 6.2.1.26). Catalysed by o-succinylbenzoate---CoA ligase: I5818_07640.
(6) 2-Succinylbenzoyl-CoA <=> 1,4-Dihydroxy-2-naphthoyl-CoA. 2-Succinylbenzoyl-CoA <=> 1,4-Dihydroxy-2-naphthoyl-CoA + H2O (R07263, EC 4.1.3.36). Catalysed by naphthoate synthase: menB (I5818_07635).
(7) 1,4-Dihydroxy-2-naphthoyl-CoA <=> 1,4-Dihydroxy-2-naphthoate. 1,4-Dihydroxy-2-naphthoyl-CoA + H2O <=> 1,4-Dihydroxy-2-naphthoate + CoA (R07262, EC 3.1.2.28). Catalysed by 1,4-dihydroxy-2-naphthoyl-CoA hydrolase: I5818_07325.
(8) 1,4-Dihydroxy-2-naphthoate + all-trans-Polyprenyl diphosphate <=> Demethylmenaquinol. all-trans-Polyprenyl diphosphate + 1,4-Dihydroxy-2-naphthoate <=> Demethylmenaquinol + Diphosphate + CO2 (R10757, EC 2.5.1.74). Catalysed by 1,4-dihydroxy-2-naphthoate polyprenyltransferase: I5818_07615.
(9) Demethylmenaquinol <=> Menaquinol. Demethylmenaquinol + S-Adenosyl-L-methionine <=> Menaquinol + S-Adenosyl-L-homocysteine (R09736, EC 2.1.1.163). Catalysed by demethylmenaquinone methyltransferase / 2-methoxy-6-polyprenyl-1,4-benzoquinol methylase: I5818_10355.

[Heme biosynthesis, plants and bacteria, glutamate => heme (module M00121, complete in this genome)]
(1) L-Glutamate <=> L-Glutamyl-tRNA(Glu). tRNA(Glu) + L-Glutamate + ATP <=> L-Glutamyl-tRNA(Glu) + Diphosphate + AMP (R05578, EC 6.1.1.17). Catalysed by glutamyl-tRNA synthetase: I5818_18630.
(2) L-Glutamyl-tRNA(Glu) <=> (S)-4-Amino-5-oxopentanoate. L-Glutamyl-tRNA(Glu) + NADPH + H+ <=> (S)-4-Amino-5-oxopentanoate + tRNA(Glu) + NADP+ (R04109, EC 1.2.1.70). Catalysed by glutamyl-tRNA reductase: I5818_08580.
(3) (S)-4-Amino-5-oxopentanoate <=> 5-Aminolevulinate. 5-Aminolevulinate <=> (S)-4-Amino-5-oxopentanoate (R02272, EC 5.4.3.8). Catalysed by glutamate-1-semialdehyde 2,1-aminomutase: hemL (I5818_08605), I5818_19720.
(4) 5-Aminolevulinate <=> Porphobilinogen. 2 5-Aminolevulinate <=> Porphobilinogen + 2 H2O (R00036, EC 4.2.1.24). Catalysed by porphobilinogen synthase: hemB (I5818_08600).
(5) Porphobilinogen <=> Hydroxymethylbilane. 4 Porphobilinogen + H2O <=> Hydroxymethylbilane + 4 Ammonia (R00084, EC 2.5.1.61). Catalysed by hydroxymethylbilane synthase: hemC (I5818_08590).
(6) Hydroxymethylbilane <=> Uroporphyrinogen III. Hydroxymethylbilane <=> Uroporphyrinogen III + H2O (R03165, EC 4.2.1.75). Catalysed by uroporphyrinogen-III synthase: I5818_08595.
(7) Uroporphyrinogen III <=> Coproporphyrinogen III. Uroporphyrinogen III <=> Coproporphyrinogen III + 4 CO2 (R03197, EC 4.1.1.37). Catalysed by uroporphyrinogen decarboxylase: hemE (I5818_17670).
(8) Coproporphyrinogen III <=> Protoporphyrinogen IX. Reaction R03220 or R06895. No gene is listed for this step.
(9) Protoporphyrinogen IX <=> Protoporphyrin. Protoporphyrinogen IX + 3 Oxygen <=> Protoporphyrin + 3 Hydrogen peroxide (R03222, EC 1.3.3.4). Catalysed by protoporphyrinogen/coproporphyrinogen III oxidase: hemY (I5818_17660), I5818_21010.
(10) Protoporphyrin <=> Heme. Protoporphyrin + Fe2+ <=> Heme + 2 H+ (R00310, EC 4.98.1.1). Catalysed by protoporphyrin/coproporphyrin ferrochelatase: hemH (I5818_17665).

[C5 isoprenoid biosynthesis, non-mevalonate pathway (module M00096, complete in this genome)]
(1) D-Glyceraldehyde 3-phosphate + Pyruvate <=> 1-Deoxy-D-xylulose 5-phosphate. Pyruvate + D-Glyceraldehyde 3-phosphate <=> 1-Deoxy-D-xylulose 5-phosphate + CO2 (R05636, EC 2.2.1.7). Catalysed by 1-deoxy-D-xylulose-5-phosphate synthase: I5818_09685.
(2) 1-Deoxy-D-xylulose 5-phosphate <=> 2-C-Methyl-D-erythritol 4-phosphate. 2-C-Methyl-D-erythritol 4-phosphate + NADP+ <=> 1-Deoxy-D-xylulose 5-phosphate + NADPH + H+ (R05688, EC 1.1.1.267). Catalysed by 1-deoxy-D-xylulose-5-phosphate reductoisomerase: I5818_15635.
(3) 2-C-Methyl-D-erythritol 4-phosphate <=> 4-(Cytidine 5'-diphospho)-2-C-methyl-D-erythritol. 2-C-Methyl-D-erythritol 4-phosphate + CTP <=> 4-(Cytidine 5'-diphospho)-2-C-methyl-D-erythritol + Diphosphate (R05633, EC 2.7.7.60). Catalysed by 2-C-methyl-D-erythritol 4-phosphate cytidylyltransferase: I5818_00550.
(4) 4-(Cytidine 5'-diphospho)-2-C-methyl-D-erythritol <=> 2-Phospho-4-(cytidine 5'-diphospho)-2-C-methyl-D-erythritol. 4-(Cytidine 5'-diphospho)-2-C-methyl-D-erythritol + ATP <=> 2-Phospho-4-(cytidine 5'-diphospho)-2-C-methyl-D-erythritol + ADP (R05634, EC 2.7.1.148). Catalysed by 4-diphosphocytidyl-2-C-methyl-D-erythritol kinase: I5818_00270.
(5) 2-Phospho-4-(cytidine 5'-diphospho)-2-C-methyl-D-erythritol <=> 2-C-Methyl-D-erythritol 2,4-cyclodiphosphate. 2-Phospho-4-(cytidine 5'-diphospho)-2-C-methyl-D-erythritol <=> 2-C-Methyl-D-erythritol 2,4-cyclodiphosphate + CMP (R05637, EC 4.6.1.12). Catalysed by 2-C-methyl-D-erythritol 2,4-cyclodiphosphate synthase: I5818_00555.
(6) 2-C-Methyl-D-erythritol 2,4-cyclodiphosphate <=> 1-Hydroxy-2-methyl-2-butenyl 4-diphosphate. 2-C-Methyl-D-erythritol 2,4-cyclodiphosphate + 2 Reduced ferredoxin <=> 1-Hydroxy-2-methyl-2-butenyl 4-diphosphate + H2O + 2 Oxidized ferredoxin (R08689, EC 1.17.7.1). Catalysed by (E)-4-hydroxy-3-methylbut-2-enyl-diphosphate synthase: ispG (I5818_09380). Alternatively: 1-Hydroxy-2-methyl-2-butenyl 4-diphosphate + H2O + Oxidized flavodoxin <=> 2-C-Methyl-D-erythritol 2,4-cyclodiphosphate + Reduced flavodoxin (R10859, EC 1.17.7.3). Catalysed by (E)-4-hydroxy-3-methylbut-2-enyl-diphosphate synthase: ispG.
(7) 1-Hydroxy-2-methyl-2-butenyl 4-diphosphate <=> Isopentenyl diphosphate. 1-Hydroxy-2-methyl-2-butenyl 4-diphosphate + 2 Reduced ferredoxin + 2 H+ <=> Isopentenyl diphosphate + 2 Oxidized ferredoxin + H2O (R05884, EC 1.17.7.4). Catalysed by 4-hydroxy-3-methylbut-2-en-1-yl diphosphate reductase: I5818_09340.
(8) Isopentenyl diphosphate <=> Dimethylallyl diphosphate (R01123, EC 5.3.3.2). Catalysed by isopentenyl-diphosphate Delta-isomerase: I5818_13405.

[Lysine biosynthesis, DAP aminotransferase pathway, aspartate => lysine (module M00527, complete in this genome)]
(1) L-Aspartate <=> 4-Phospho-L-aspartate. ATP + L-Aspartate <=> ADP + 4-Phospho-L-aspartate (R00480, EC 2.7.2.4). Catalysed by aspartate kinase: I5818_08470, dapG (I5818_15535), I5818_22365.
(2) 4-Phospho-L-aspartate <=> L-Aspartate 4-semialdehyde. L-Aspartate 4-semialdehyde + Orthophosphate + NADP+ <=> 4-Phospho-L-aspartate + NADPH + H+ (R02291, EC 1.2.1.11). Catalysed by aspartate-semialdehyde dehydrogenase: asd (I5818_15540).
(3) L-Aspartate 4-semialdehyde <=> (2S,4S)-4-Hydroxy-2,3,4,5-tetrahydrodipicolinate. L-Aspartate 4-semialdehyde + Pyruvate <=> (2S,4S)-4-Hydroxy-2,3,4,5-tetrahydrodipicolinate + H2O (R10147, EC 4.3.3.7). Catalysed by 4-hydroxy-tetrahydrodipicolinate synthase: dapA (I5818_15530), hpaI (I5818_18895).
(4) (2S,4S)-4-Hydroxy-2,3,4,5-tetrahydrodipicolinate <=> 2,3,4,5-Tetrahydrodipicolinate. 2,3,4,5-Tetrahydrodipicolinate + NAD+ + H2O <=> (2S,4S)-4-Hydroxy-2,3,4,5-tetrahydrodipicolinate + NADH + H+ (R04198, EC 1.17.1.8). Catalysed by 4-hydroxy-tetrahydrodipicolinate reductase: I5818_10465. Alternatively: 2,3,4,5-Tetrahydrodipicolinate + NADP+ + H2O <=> (2S,4S)-4-Hydroxy-2,3,4,5-tetrahydrodipicolinate + NADPH + H+ (R04199, EC 1.17.1.8). Catalysed by 4-hydroxy-tetrahydrodipicolinate reductase: I5818_10465.
(5) 2,3,4,5-Tetrahydrodipicolinate <=> LL-2,6-Diaminoheptanedioate. LL-2,6-Diaminoheptanedioate + 2-Oxoglutarate <=> 2,3,4,5-Tetrahydrodipicolinate + L-Glutamate + H2O (R07613, EC 2.6.1.83). Catalysed by LL-diaminopimelate aminotransferase: I5818_22175.
(6) LL-2,6-Diaminoheptanedioate <=> meso-2,6-Diaminoheptanedioate (R02735, EC 5.1.1.7). Catalysed by diaminopimelate epimerase: I5818_11005.
(7) meso-2,6-Diaminoheptanedioate <=> L-Lysine. meso-2,6-Diaminoheptanedioate <=> L-Lysine + CO2 (R00451, EC 4.1.1.20). Catalysed by diaminopimelate decarboxylase: lysA (I5818_10095).

[Shikimate pathway, phosphoenolpyruvate + erythrose-4P => chorismate (module M00022, complete in this genome)]
(1) Phosphoenolpyruvate + D-Erythrose 4-phosphate <=> 2-Dehydro-3-deoxy-D-arabino-heptonate 7-phosphate. Phosphoenolpyruvate + D-Erythrose 4-phosphate + H2O <=> 2-Dehydro-3-deoxy-D-arabino-heptonate 7-phosphate + Orthophosphate (R01826, EC 2.5.1.54). Catalysed by 3-deoxy-7-phosphoheptulonate synthase / chorismate mutase: I5818_07930, I5818_11790, I5818_21085.
(2) 2-Dehydro-3-deoxy-D-arabino-heptonate 7-phosphate <=> 3-Dehydroquinate. 2-Dehydro-3-deoxy-D-arabino-heptonate 7-phosphate <=> 3-Dehydroquinate + Orthophosphate (R03083, EC 4.2.3.4). Catalysed by 3-dehydroquinate synthase: I5818_10380, I5818_11800.
(3) 3-Dehydroquinate <=> 3-Dehydroshikimate. 3-Dehydroquinate <=> 3-Dehydroshikimate + H2O (R03084, EC 4.2.1.10). Catalysed by 3-dehydroquinate dehydratase II: aroQ (I5818_09595).
(4) 3-Dehydroshikimate <=> Shikimate. Shikimate + NADP+ <=> 3-Dehydroshikimate + NADPH + H+ (R02413, EC 1.1.1.25). Catalysed by shikimate dehydrogenase: aroE (I5818_09080).
(5) Shikimate <=> Shikimate 3-phosphate. ATP + Shikimate <=> ADP + Shikimate 3-phosphate (R02412, EC 2.7.1.71). Catalysed by shikimate kinase: I5818_09525.
(6) Shikimate 3-phosphate <=> 5-O-(1-Carboxyvinyl)-3-phosphoshikimate. Phosphoenolpyruvate + Shikimate 3-phosphate <=> Orthophosphate + 5-O-(1-Carboxyvinyl)-3-phosphoshikimate (R03460, EC 2.5.1.19). Catalysed by 3-phosphoshikimate 1-carboxyvinyltransferase: aroA (I5818_10400).
(7) 5-O-(1-Carboxyvinyl)-3-phosphoshikimate <=> Chorismate. 5-O-(1-Carboxyvinyl)-3-phosphoshikimate <=> Chorismate + Orthophosphate (R01714, EC 4.2.3.5). Catalysed by chorismate synthase: aroC (I5818_10375), aroC (I5818_11795).

[Glyoxylate cycle (module M00012, complete in this genome)]
(1) Acetyl-CoA + Oxaloacetate <=> Citrate. Citrate + CoA <=> Acetyl-CoA + H2O + Oxaloacetate (R00351, EC 2.3.3.1, 2.3.3.5). Catalysed by citrate synthase: I5818_02145, citZ (I5818_08250).
(2) Citrate <=> cis-Aconitate. Citrate <=> cis-Aconitate + H2O (R01325, EC 4.2.1.3). Catalysed by aconitate hydratase: acnA (I5818_12565).
(3) cis-Aconitate <=> Isocitrate. Isocitrate <=> cis-Aconitate + H2O (R01900, EC 4.2.1.3). Catalysed by aconitate hydratase: acnA.
(4) Isocitrate <=> Glyoxylate. Isocitrate <=> Succinate + Glyoxylate (R00479, EC 4.1.3.1). Catalysed by isocitrate/methylisocitrate lyase: aceA (I5818_23705).
(5) Acetyl-CoA + Glyoxylate <=> (S)-Malate. (S)-Malate + CoA <=> Acetyl-CoA + H2O + Glyoxylate (R00472, EC 2.3.3.9). Catalysed by malate synthase: I5818_03660.
(6) (S)-Malate <=> Oxaloacetate. (S)-Malate + NAD+ <=> Oxaloacetate + NADH + H+ (R00342, EC 1.1.1.37). Catalysed by malate dehydrogenase: mdh (I5818_08260).

[Threonine biosynthesis, aspartate => homoserine => threonine (module M00018, complete in this genome)]
(1) L-Aspartate <=> 4-Phospho-L-aspartate. Reaction R00480 (I5818_08470, dapG, I5818_22365), as in step 1 of module M00527.
(2) 4-Phospho-L-aspartate <=> L-Aspartate 4-semialdehyde. Reaction R02291 (asd), as in step 2 of module M00527.
(3) L-Aspartate 4-semialdehyde <=> L-Homoserine. L-Homoserine + NAD+ <=> L-Aspartate 4-semialdehyde + NADH + H+ (R01773, EC 1.1.1.3). Catalysed by homoserine dehydrogenase: I5818_06345, I5818_19980. Alternatively: L-Homoserine + NADP+ <=> L-Aspartate 4-semialdehyde + NADPH + H+ (R01775, EC 1.1.1.3). Catalysed by homoserine dehydrogenase: I5818_06345, I5818_19980.
(4) L-Homoserine <=> O-Phospho-L-homoserine. ATP + L-Homoserine <=> ADP + O-Phospho-L-homoserine (R01771, EC 2.7.1.39). Catalysed by homoserine kinase: I5818_19990.
(5) O-Phospho-L-homoserine <=> L-Threonine. O-Phospho-L-homoserine + H2O <=> L-Threonine + Orthophosphate (R01466, EC 4.2.3.1). Catalysed by threonine synthase: I5818_19985, I5818_20090.

[Pantothenate biosynthesis, valine/L-aspartate => pantothenate (module M00119, complete in this genome)]
(1) L-Valine <=> 3-Methyl-2-oxobutanoic acid. Reaction R01214 (ilvE, I5818_22610), as in step 5 of module M00019.
(2) 3-Methyl-2-oxobutanoic acid <=> 2-Dehydropantoate. 5,10-Methylenetetrahydrofolate + 3-Methyl-2-oxobutanoic acid + H2O <=> Tetrahydrofolate + 2-Dehydropantoate (R01226, EC 2.1.2.11). Catalysed by 3-methyl-2-oxobutanoate hydroxymethyltransferase: panB (I5818_10495).
(3) 2-Dehydropantoate <=> (R)-Pantoate. (R)-Pantoate + NADP+ <=> 2-Dehydropantoate + NADPH + H+ (R02472, EC 1.1.1.169). Catalysed by 2-dehydropantoate 2-reductase: I5818_05540, I5818_14260, I5818_16325.
(4) New starting compound: L-Aspartate <=> beta-Alanine. L-Aspartate <=> beta-Alanine + CO2 (R00489, EC 4.1.1.11). Catalysed by aspartate 1-decarboxylase: panD (I5818_10505).
(5) (R)-Pantoate + beta-Alanine <=> Pantothenate. ATP + (R)-Pantoate + beta-Alanine <=> AMP + Diphosphate + Pantothenate (R02473, EC 6.3.2.1). Catalysed by pantoate--beta-alanine ligase: I5818_10500.

[Leucine biosynthesis, 2-oxoisovalerate => 2-oxoisocaproate (module M00432, complete in this genome)]
(1) 3-Methyl-2-oxobutanoic acid + Acetyl-CoA <=> alpha-Isopropylmalate. alpha-Isopropylmalate + CoA <=> Acetyl-CoA + 3-Methyl-2-oxobutanoic acid + H2O (R01213, EC 2.3.3.13). Catalysed by 2-isopropylmalate synthase: I5818_19950.
(2) alpha-Isopropylmalate <=> (2R,3S)-3-Isopropylmalate. alpha-Isopropylmalate <=> 2-Isopropylmaleate + H2O (R03968, EC 4.2.1.33). Catalysed by 3-isopropylmalate/(R)-2-methylmalate dehydratase large subunit: leuC (I5818_19940); 3-isopropylmalate/(R)-2-methylmalate dehydratase small subunit: leuD (I5818_19935). Then: (2R,3S)-3-Isopropylmalate <=> 2-Isopropylmaleate + H2O (R04001, EC 4.2.1.33). Catalysed by 3-isopropylmalate/(R)-2-methylmalate dehydratase large subunit: leuC; 3-isopropylmalate/(R)-2-methylmalate dehydratase small subunit: leuD.
(3) (2R,3S)-3-Isopropylmalate => 4-Methyl-2-oxopentanoate. (2R,3S)-3-Isopropylmalate + NAD+ <=> (2S)-2-Isopropyl-3-oxosuccinate + NADH + H+ (R04426, EC 1.1.1.85). Catalysed by 3-isopropylmalate dehydrogenase: leuB (I5818_19945). Then: 4-Methyl-2-oxopentanoate + CO2 <=> (2S)-2-Isopropyl-3-oxosuccinate (R01652). Non-enzymatic.

[C10-C20 isoprenoid biosynthesis, bacteria (module M00364, complete in this genome)]
(1) Dimethylallyl diphosphate + Isopentenyl diphosphate <=> Geranyl diphosphate. Dimethylallyl diphosphate + Isopentenyl diphosphate <=> Diphosphate + Geranyl diphosphate (R01658, EC 2.5.1.1). Catalysed by geranylgeranyl diphosphate synthase, type II: I5818_09680.
(2) Geranyl diphosphate + Isopentenyl diphosphate <=> trans,trans-Farnesyl diphosphate. Geranyl diphosphate + Isopentenyl diphosphate <=> Diphosphate + trans,trans-Farnesyl diphosphate (R02003, EC 2.5.1.10). Catalysed by geranylgeranyl diphosphate synthase, type II: I5818_09680.
(3) trans,trans-Farnesyl diphosphate + Isopentenyl diphosphate <=> Geranylgeranyl diphosphate. trans,trans-Farnesyl diphosphate + Isopentenyl diphosphate <=> Diphosphate + Geranylgeranyl diphosphate (R02061, EC 2.5.1.29). Catalysed by geranylgeranyl diphosphate synthase, type II: I5818_09680.

[Cysteine biosynthesis, serine => cysteine (module M00021, complete in this genome)]
(1) L-Serine <=> O-Acetyl-L-serine. L-Serine + Acetyl-CoA <=> O-Acetyl-L-serine + CoA (R00586, EC 2.3.1.30). Catalysed by serine O-acetyltransferase: cysE (I5818_00565).
(2) O-Acetyl-L-serine + Hydrogen sulfide <=> L-Cysteine. O-Acetyl-L-serine + Hydrogen sulfide <=> L-Cysteine + Acetate (R00897, EC 2.5.1.47). Catalysed by cysteine synthase: cysK (I5818_00410), cysK (I5818_13005).

[Histidine biosynthesis, PRPP => histidine (module M00026, partly present)]
(1) 5-Phospho-alpha-D-ribose 1-diphosphate <=> 1-(5-Phospho-D-ribosyl)-ATP. 1-(5-Phospho-D-ribosyl)-ATP + Diphosphate <=> ATP + 5-Phospho-alpha-D-ribose 1-diphosphate (R01071, EC 2.4.2.17). Catalysed by ATP phosphoribosyltransferase: I5818_11535; ATP phosphoribosyltransferase regulatory subunit: I5818_11530.
(2) 1-(5-Phospho-D-ribosyl)-ATP <=> Phosphoribosyl-AMP. 1-(5-Phospho-D-ribosyl)-ATP + H2O <=> Phosphoribosyl-AMP + Diphosphate (R04035, EC 3.6.1.31). Catalysed by phosphoribosyl-AMP cyclohydrolase / phosphoribosyl-ATP pyrophosphohydrolase: I5818_11565.
(3) Phosphoribosyl-AMP <=> 5-(5-Phospho-D-ribosylaminoformimino)-1-(5-phosphoribosyl)-imidazole-4-carboxamide. Phosphoribosyl-AMP + H2O <=> 5-(5-Phospho-D-ribosylaminoformimino)-1-(5-phosphoribosyl)-imidazole-4-carboxamide (R04037, EC 3.5.4.19). Catalysed by phosphoribosyl-AMP cyclohydrolase / phosphoribosyl-ATP pyrophosphohydrolase: I5818_11565.
(4) 5-(5-Phospho-D-ribosylaminoformimino)-1-(5-phosphoribosyl)-imidazole-4-carboxamide <=> N-(5'-Phospho-D-1'-ribulosylformimino)-5-amino-1-(5''-phospho-D-ribosyl)-4-imidazolecarboxamide (R04640, EC 5.3.1.16). Catalysed by phosphoribosylformimino-5-aminoimidazole carboxamide ribotide isomerase: hisA (I5818_11555).
(5) N-(5'-Phospho-D-1'-ribulosylformimino)-5-amino-1-(5''-phospho-D-ribosyl)-4-imidazolecarboxamide <=> D-erythro-1-(Imidazol-4-yl)glycerol 3-phosphate. N-(5'-Phospho-D-1'-ribulosylformimino)-5-amino-1-(5''-phospho-D-ribosyl)-4-imidazolecarboxamide + L-Glutamine <=> D-erythro-1-(Imidazol-4-yl)glycerol 3-phosphate + 1-(5'-Phosphoribosyl)-5-amino-4-imidazolecarboxamide + L-Glutamate (R04558, EC 4.3.2.10). Catalysed by imidazole glycerol-phosphate synthase subunit HisF: hisF (I5818_11560); imidazole glycerol-phosphate synthase subunit HisH: hisH (I5818_11550).
(6) D-erythro-1-(Imidazol-4-yl)glycerol 3-phosphate <=> 3-(Imidazol-4-yl)-2-oxopropyl phosphate. D-erythro-1-(Imidazol-4-yl)glycerol 3-phosphate <=> 3-(Imidazol-4-yl)-2-oxopropyl phosphate + H2O (R03457, EC 4.2.1.19). Catalysed by imidazoleglycerol-phosphate dehydratase: hisB (I5818_11545).
(7) 3-(Imidazol-4-yl)-2-oxopropyl phosphate <=> L-Histidinol phosphate. L-Histidinol phosphate + 2-Oxoglutarate <=> 3-(Imidazol-4-yl)-2-oxopropyl phosphate + L-Glutamate (R03243, EC 2.6.1.9). Catalysed by histidinol-phosphate aminotransferase: I5818_10390, I5818_11805.
(8) L-Histidinol phosphate <=> L-Histidinol. Reaction R03013. No gene is listed for this step.
(9) L-Histidinol <=> L-Histidinal. L-Histidinol + NAD+ <=> L-Histidinal + NADH + H+ (R03012, EC 1.1.1.23). Catalysed by histidinol dehydrogenase: hisD (I5818_11540).
(10) L-Histidinal <=> L-Histidine. L-Histidinal + H2O + NAD+ <=> L-Histidine + NADH + H+ (R01163, EC 1.1.1.23). Catalysed by histidinol dehydrogenase: hisD.

[Ornithine-ammonia cycle (module M00978, partly present)]
(1) Ammonia <=> L-Glutamine. ATP + L-Glutamate + Ammonia <=> ADP + Orthophosphate + L-Glutamine (R00253, EC 6.3.1.2). Catalysed by glutamine synthetase: glnA (I5818_15260).
(2) L-Glutamine <=> Carbamoyl phosphate. 2 ATP + L-Glutamine + HCO3- + H2O <=> 2 ADP + Orthophosphate + L-Glutamate + Carbamoyl phosphate (R00575, EC 6.3.5.5). Catalysed by carbamoyl-phosphate synthase large subunit: carB (I5818_14975), carB (I5818_16130); carbamoyl-phosphate synthase small subunit: I5818_14980, carA (I5818_16135).
(3) Carbamoyl phosphate <=> L-Citrulline. Carbamoyl phosphate + L-Ornithine <=> Orthophosphate + L-Citrulline (R01398, EC 2.1.3.3). Catalysed by ornithine carbamoyltransferase: argF (I5818_14970).
(4) L-Citrulline <=> N-(L-Arginino)succinate. ATP + L-Citrulline + L-Aspartate <=> AMP + Diphosphate + N-(L-Arginino)succinate (R01954, EC 6.3.4.5). Catalysed by argininosuccinate synthase: I5818_14965.
(5) N-(L-Arginino)succinate <=> L-Arginine. N-(L-Arginino)succinate <=> Fumarate + L-Arginine (R01086, EC 4.3.2.1). Catalysed by argininosuccinate lyase: argH (I5818_05220), argH (I5818_14960).
(6) L-Arginine <=> CO2 + Ammonia. Reaction R13308. No gene is listed for this step.

[Tryptophan biosynthesis, chorismate => tryptophan (module M00023, partly present)]
(1) Chorismate <=> Anthranilate. Chorismate + Ammonia <=> Anthranilate + Pyruvate + H2O (R00985, EC 4.1.3.27). Catalysed by anthranilate synthase component I: trpE (I5818_19855); anthranilate synthase component II: I5818_19850. Alternatively: Chorismate + L-Glutamine <=> Anthranilate + Pyruvate + L-Glutamate (R00986, EC 4.1.3.27). Catalysed by anthranilate synthase component I: trpE; anthranilate synthase component II: I5818_19850.
(2) Anthranilate <=> N-(5-Phospho-D-ribosyl)anthranilate. N-(5-Phospho-D-ribosyl)anthranilate + Diphosphate <=> Anthranilate + 5-Phospho-alpha-D-ribose 1-diphosphate (R01073, EC 2.4.2.18). Catalysed by anthranilate phosphoribosyltransferase: trpD (I5818_19845).
(3) N-(5-Phospho-D-ribosyl)anthranilate <=> 1-(2-Carboxyphenylamino)-1-deoxy-D-ribulose 5-phosphate. Reaction R03509. No gene is listed for this step.
(4) 1-(2-Carboxyphenylamino)-1-deoxy-D-ribulose 5-phosphate <=> Indoleglycerol phosphate. Reaction R03508. No gene is listed for this step.
(5) Indoleglycerol phosphate <=> L-Tryptophan. L-Serine + Indoleglycerol phosphate <=> L-Tryptophan + D-Glyceraldehyde 3-phosphate + H2O (R02722, EC 4.2.1.20). Catalysed by tryptophan synthase alpha chain: I5818_19830; tryptophan synthase beta chain: trpB (I5818_19835).

[Phenylalanine biosynthesis, chorismate => phenylpyruvate => phenylalanine (module M00024, partly present)]
(1) Chorismate <=> Prephenate (R01715, EC 5.4.99.5). Catalysed by chorismate mutase: aroH (I5818_10385); chorismate mutase: I5818_08725; 3-deoxy-7-phosphoheptulonate synthase / chorismate mutase: I5818_07930, I5818_11790, I5818_21085.
(2) Prephenate <=> Phenylpyruvate. Prephenate <=> Phenylpyruvate + H2O + CO2 (R01373, EC 4.2.1.51). Catalysed by prephenate dehydratase: pheA (I5818_08730).
(3) Phenylpyruvate <=> L-Phenylalanine. L-Phenylalanine + 2-Oxoglutarate <=> Phenylpyruvate + L-Glutamate (R00694, EC 2.6.1.1, 2.6.1.9). Catalysed by aspartate aminotransferase: I5818_10525; histidinol-phosphate aminotransferase: I5818_10390, I5818_11805.

[Further reactions]
* 7,9,12-Octaketide intermediate 3 <=> Octaketide bicyclic intermediate. 7,9,12-Octaketide intermediate 3 <=> Octaketide bicyclic intermediate + H2O (R09305, EC 4.-.-.-). Catalysed by cyclase: I5818_02680.
* 3-Oxo-OPC8-CoA <=> OPC6-CoA. OPC6-CoA + Acetyl-CoA <=> CoA + 3-Oxo-OPC8-CoA (R07891, EC 2.3.1.16). Catalysed by acetyl-CoA acyltransferase: I5818_02250, I5818_07010.
* 3-Oxo-OPC6-CoA <=> OPC4-CoA. OPC4-CoA + Acetyl-CoA <=> CoA + 3-Oxo-OPC6-CoA (R07895, EC 2.3.1.16). Catalysed by acetyl-CoA acyltransferase: I5818_02250, I5818_07010.
* 3-Oxo-OPC4-CoA <=> (+)-7-Isojasmonic acid CoA. (+)-7-Isojasmonic acid CoA + Acetyl-CoA <=> CoA + 3-Oxo-OPC4-CoA (R07899, EC 2.3.1.16). Catalysed by acetyl-CoA acyltransferase: I5818_02250, I5818_07010.
* Acetyl-CoA <=> Acetoacetyl-CoA. 2 Acetyl-CoA <=> CoA + Acetoacetyl-CoA (R00238, EC 2.3.1.16, 2.3.1.9). Catalysed by acetyl-CoA C-acetyltransferase: I5818_09965, I5818_14540, I5818_24655; acetyl-CoA acyltransferase: I5818_02250, I5818_07010.
* 2-Phosphoglycolate <=> Glycolate. 2-Phosphoglycolate + H2O <=> Glycolate + Orthophosphate (R01334, EC 3.1.3.18). Catalysed by phosphoglycolate phosphatase: I5818_14105.
* Glycolate + Oxygen <=> Glyoxylate + Hydrogen peroxide (R00475, EC 1.1.3.15). Catalysed by glycolate dehydrogenase FAD-linked subunit: glcD (I5818_06980); glycolate dehydrogenase iron-sulfur subunit: I5818_06975.
* Hydrogen peroxide <=> Oxygen. 2 Hydrogen peroxide <=> Oxygen + 2 H2O (R00009, EC 1.11.1.6). Catalysed by catalase: I5818_02555, I5818_05620, I5818_18935.
* Glycine <=> L-Serine. 5,10-Methylenetetrahydrofolate + Glycine + H2O <=> Tetrahydrofolate + L-Serine (R00945, EC 2.1.2.1). Catalysed by glycine hydroxymethyltransferase: I5818_24500.
* Hydroxypyruvate <=> D-Glycerate. D-Glycerate + NAD+ <=> Hydroxypyruvate + NADH + H+ (R01388, EC 1.1.1.26). Catalysed by glyoxylate reductase: I5818_02605.
* Glycine <=> Ammonia. Glycine + Tetrahydrofolate + NAD+ <=> 5,10-Methylenetetrahydrofolate + Ammonia + CO2 + NADH + H+ (R01221, EC 1.4.1.27). Catalysed by glycine cleavage system P protein (glycine dehydrogenase) subunit 1: gcvPA (I5818_05455), gcvPA (I5818_09550); glycine cleavage system P protein (glycine dehydrogenase) subunit 2: gcvPB (I5818_05460), gcvPB (I5818_09555); dihydrolipoyl dehydrogenase: lpdA (I5818_09755), lpdA (I5818_16580), I5818_18745; glycine cleavage system T protein (aminomethyltransferase): gcvT (I5818_09545); glycine cleavage system H protein: gcvH (I5818_07025).
* 2-Methoxy-6-all-trans-polyprenyl-1,4-benzoquinol <=> 5-Methoxy-2-methyl-3-(all-trans-polyprenyl)benzene-1,4-diol. S-Adenosyl-L-methionine + 2-Methoxy-6-all-trans-polyprenyl-1,4-benzoquinol <=> S-Adenosyl-L-homocysteine + 5-Methoxy-2-methyl-3-(all-trans-polyprenyl)benzene-1,4-diol (R09737, EC 2.1.1.201). Catalysed by demethylmenaquinone methyltransferase / 2-methoxy-6-polyprenyl-1,4-benzoquinol methylase: I5818_10355.
* D-Fructose 6-phosphate <=> D-Mannose 6-phosphate. D-Mannose 6-phosphate <=> D-Fructose 6-phosphate (R00772, EC 5.3.1.8). Catalysed by mannose-6-phosphate isomerase: manA (I5818_23035), manA (I5818_25500).
* Anthraniloyl-CoA <=> 2-Methylquinolin-4-ol. Anthraniloyl-CoA + 2 Malonyl-CoA <=> 2-Methylquinolin-4-ol + 3 CO2 + 3 CoA (R12049, EC 2.3.1.-). Catalysed by acyl carrier protein: I5818_15970.
* Indoleglycerol phosphate <=> Indole. Indoleglycerol phosphate <=> Indole + D-Glyceraldehyde 3-phosphate (R02340, EC 4.2.1.20). Catalysed by tryptophan synthase alpha chain: I5818_19830; tryptophan synthase beta chain: trpB.
* L-Methionine <=> S-Adenosyl-L-methionine. Orthophosphate + Diphosphate + S-Adenosyl-L-methionine <=> ATP + L-Methionine + H2O (R00177, EC 2.5.1.6). Catalysed by S-adenosylmethionine synthetase: I5818_07715, I5818_23455.
* Phosphoenolpyruvate <=> 3-Phosphonopyruvate (R00661, EC 5.4.2.9). Catalysed by phosphoenolpyruvate phosphomutase: aepX (I5818_22340).
* 3-Phosphonopyruvate <=> Phosphonoacetaldehyde. 3-Phosphonopyruvate <=> Phosphonoacetaldehyde + CO2 (R04053, EC 4.1.1.82). Catalysed by phosphonopyruvate decarboxylase: aepY (I5818_22335).
* Octaketide bicyclic intermediate <=> (S)-Chiral alcohol. Octaketide bicyclic intermediate + NADPH + H+ <=> (S)-Chiral alcohol + NADP+ (R09306, EC 1.1.1.-). Catalysed by ketoreductase RED1: I5818_14265.
* (S)-Chiral alcohol <=> (S)-Hemiketal (R09307). Catalysed by ketoreductase RED1: I5818_14265.
* (S)-Hemiketal <=> (S)-DNPA. (S)-Hemiketal <=> (S)-DNPA + H2O (R09308, EC 4.2.1.-). Catalysed by ketoreductase RED1: I5818_14265.
* Fe-coproporphyrin III <=> Heme. Fe-coproporphyrin III + 2 Hydrogen peroxide <=> Heme + 2 CO2 + 4 H2O (R11522, EC 1.3.98.5). Catalysed by hydrogen peroxide-dependent heme synthase: I5818_24750.
* L-Arogenate <=> L-Phenylalanine. L-Arogenate <=> L-Phenylalanine + H2O + CO2 (R00691, EC 4.2.1.51). Catalysed by prephenate dehydratase: pheA.
* trans,trans-Farnesyl diphosphate <=> di-trans,poly-cis-Undecaprenyl diphosphate. trans,trans-Farnesyl diphosphate + 8 Isopentenyl diphosphate <=> di-trans,poly-cis-Undecaprenyl diphosphate + 8 Diphosphate (R06447, EC 2.5.1.31). Catalysed by undecaprenyl diphosphate synthase: I5818_15645, uppS (I5818_20920).
* trans,trans-Farnesyl diphosphate <=> all-trans-Heptaprenyl diphosphate. trans,trans-Farnesyl diphosphate + 4 Isopentenyl diphosphate <=> all-trans-Heptaprenyl diphosphate + 4 Diphosphate (R09247, EC 2.5.1.30). Catalysed by heptaprenyl diphosphate synthase component 1: I5818_10350; heptaprenyl diphosphate synthase component 2: hepT (I5818_10360).
* S-Farnesyl protein <=> Protein C-terminal S-farnesyl-L-cysteine. S-Farnesyl protein + H2O <=> Protein C-terminal S-farnesyl-L-cysteine + Peptide (R09845, EC 3.4.24.84). Catalysed by STE24 endopeptidase: I5818_17605.
* Acyl-carrier protein + Malonyl-CoA <=> Malonyl-[acyl-carrier protein]. Malonyl-CoA + Acyl-carrier protein <=> CoA + Malonyl-[acyl-carrier protein] (R01626, EC 2.3.1.39). Catalysed by [acyl-carrier-protein] S-malonyltransferase: fabD (I5818_15980).
* Acetyl-CoA <=> Malonyl-CoA. ATP + Acetyl-CoA + HCO3- <=> ADP + Orthophosphate + Malonyl-CoA (R00742, EC 6.4.1.2). Catalysed by acetyl-CoA carboxylase, biotin carboxylase subunit: accC (I5818_09655), I5818_16340; acetyl-CoA carboxylase carboxyl transferase subunit alpha: accA (I5818_08230); acetyl-CoA carboxylase carboxyl transferase subunit beta: I5818_08225; acetyl-CoA carboxylase biotin carboxyl carrier protein: accB (I5818_09650), I5818_16335.
* Acetaldehyde <=> Acetate. Acetaldehyde + NAD+ + H2O <=> Acetate + NADH + H+ (R00710, EC 1.2.1.3). Catalysed by aldehyde dehydrogenase (NAD+): I5818_11200, I5818_12035, I5818_17975.
* Acetate <=> Acetyl-CoA. ATP + Acetate + CoA <=> AMP + Diphosphate + Acetyl-CoA (R00235, EC 6.2.1.1). Catalysed by acetyl-CoA synthetase: acsA (I5818_07960), I5818_08110.
* Propanoyl-CoA + Acetyl-CoA <=> 2-Methylacetoacetyl-CoA. Propanoyl-CoA + Acetyl-CoA <=> CoA + 2-Methylacetoacetyl-CoA (R00927, EC 2.3.1.16). Catalysed by acetyl-CoA acyltransferase: I5818_02250, I5818_07010.
* Malonyl-CoA <=> Dodecanoyl-[acyl-carrier protein]. Malonyl-CoA + Acetyl-CoA <=> Dodecanoyl-[acyl-carrier protein] (R11671). Catalysed by 3-oxoacyl-[acyl-carrier protein] reductase: I5818_02780, I5818_09920, I5818_15455, fabG (I5818_15975), I5818_16845, fabG (I5818_17575), I5818_18475, I5818_18975, I5818_20080, I5818_20415, I5818_22800; enoyl-[acyl-carrier protein] reductase I: fabI (I5818_17250); [acyl-carrier-protein] S-malonyltransferase: fabD.
* L-Phenylalanine <=> Phenylpyruvate. L-Phenylalanine + H2O + NAD+ <=> Phenylpyruvate + Ammonia + NADH + H+ (R00688, EC 1.4.1.20). Catalysed by phenylalanine dehydrogenase: I5818_18765.
* L-Aspartate <=> Oxaloacetate. L-Aspartate + 2-Oxoglutarate <=> Oxaloacetate + L-Glutamate (R00355, EC 2.6.1.1). Catalysed by aspartate aminotransferase: I5818_10525.
* Oxaloacetate <=> Phosphoenolpyruvate. ATP + Oxaloacetate <=> ADP + Phosphoenolpyruvate + CO2 (R00341, EC 4.1.1.49). Catalysed by phosphoenolpyruvate carboxykinase (ATP): pckA (I5818_07710).
* Phosphoenolpyruvate + Glycerone <=> Pyruvate + Glycerone phosphate (R01012, EC 2.7.1.121). Catalysed by phosphoenolpyruvate---glycerone phosphotransferase subunit DhaK: dhaK (I5818_21680).
* sn-Glycerol 1-phosphate <=> Heptaprenylglyceryl phosphate. sn-Glycerol 1-phosphate + all-trans-Heptaprenyl diphosphate <=> Heptaprenylglyceryl phosphate + Diphosphate (R12699, EC 2.5.1.-). Catalysed by heptaprenylglyceryl phosphate synthase: I5818_23730.
* Heptaprenylglycerol <=> Diacetylheptaprenylglycerol. Heptaprenylglycerol + 2 Acetyl-CoA <=> Diacetylheptaprenylglycerol + 2 CoA (R12701, EC 2.3.1.-). Catalysed by heptaprenylglycerol acetyltransferase: I5818_06640.
